Lysine Biosynthesis DAP Pathway in Acinetobacter baumannii ATCC 17978
Subsystem of Acinetobacter_baumannii_ATCC_17978_SEED_model (yw595/SEED), a genome-scale metabolic model of Acinetobacter baumannii ATCC 17978. It holds 7 reactions and 9 genes.

- Pyruvate + L-Aspartate4-semialdehyde -> 2 H2O + H+ + Dihydrodipicolinate in the cytosol. L-Aspartate-4-semialdehyde hydro-lyase (adding pyruvate and (EC 4.2.1.52), encoded by (peg.216) or (peg.3530).
- NADP + tetrahydrodipicolinate <-> NADPH + H+ + Dihydrodipicolinate in the cytosol. 2,3,4,5-Tetrahydrodipicolinate:NADP+ oxidoreductase (EC 1.3.1.26), encoded by peg.3549.
- H2O + N-Succinyl-L-2,6-diaminopimelate <-> Succinate + LL-2,6-Diaminopimelate in the cytosol. N-Succinyl-LL-2,6-diaminoheptanedioate amidohydrolase (EC 3.5.1.18), encoded by peg.2907.
- LL-2,6-Diaminopimelate <-> meso-2,6-Diaminopimelate in the cytosol. LL-2,6-Diaminoheptanedioate 2-epimerase (EC 5.1.1.7), encoded by peg.2734.
- H+ + meso-2,6-Diaminopimelate -> CO2 + L-Lysine in the cytosol. meso-2,6-Diaminoheptanedioate carboxy-lyase (EC 4.1.1.20), encoded by (peg.2735) or (peg.4).
- H2O + Succinyl-CoA + tetrahydrodipicolinate <-> CoA + N-Succinyl-L-2-amino-6-oxopimelate in the cytosol. Succinyl-CoA:2,3,4,5-tetrahydropyridine-2,6-dicarboxylate (EC 2.3.1.117), encoded by peg.2643.
- 2-Oxoglutarate + N-Succinyl-L-2,6-diaminopimelate <-> L-Glutamate + N-Succinyl-L-2-amino-6-oxopimelate in the cytosol. N-Succinyl-L-2,6-diaminoheptanedioate:2-ocoglytarate (EC 2.6.1.17), encoded by peg.1526.

Genes: peg.2735, peg.4, peg.2734, peg.216, peg.3530, peg.2907, peg.2643, peg.3549, peg.1526